Pinchuck2010 - Genome-scale metabolic network of Shewanella oneidensis (iSO783) (Unsaif/metabolic_modelling_advancements): Citric Acid Cycle
Organism: Shewanella oneidensis MR-1
7 reactions and 9 genes.
The model file names no subsystems; reactions are grouped by the subsystem or pathway that their identifiers have in BiGG, VMH, KEGG or MetaCyc, so a group may be only a fragment of its pathway.

1. Fumarase (FUM), EC 4.2.1.2
   fum + h2o <=> mal-L  (cytosol)
   Genes: SO2222

2. Malate dehydrogenase (MDH), EC 1.1.1.299, 1.1.1.37
   mal-L + nad <=> h + nadh + oaa  (cytosol)
   Genes: SO0770

3. Citrate synthase (CS), EC 2.3.3.1, 2.3.3.16, 2.3.3.3
   accoa + h2o + oaa => cit + coa + h  (cytosol)
   Genes: SO1926

4. Aconitate hydratase (ACONT), EC 4.2.1.3
   cit <=> icit  (cytosol)
   Genes: SO0432 or SO0343

5. ICDHxi
   icit + nad => akg + co2 + nadh  (cytosol)
   Genes: SO1538

6. ICDHy
   icit + nadp <=> akg + co2 + nadph  (cytosol)
   Genes: SO2629

7. Succinyl-CoA synthetase (ADP-forming) (SUCOAS), EC 6.2.1.5
   atp + coa + succ <=> adp + pi + succoa  (cytosol)
   Genes: SO1932 and SO1933

Genes: SO0432, SO0343, SO1926, SO2222, SO1538, SO2629, SO0770, SO1932, SO1933